Common Pathway For Synthesis of Aromatic Compounds (DAHP synthase to chorismate)|Chorismate Synthesis in an organism or community that the file does not name
Subsystem of TBepi2754Balanced (celawson87/reverseEcology), a genome-scale metabolic model of an organism or community that the file does not name. It holds 4 reactions and 4 genes.

1. Phosphoenolpyruvate:D-erythrose-4-phosphate (rxn01332), EC 2.5.1.54, 4.1.2.15
   H2O + Phosphoenolpyruvate + D-Erythrose4-phosphate -> H+ + Phosphate + DAHP  (cytoplasm)
   Genes: unknown genes and kb|g.236047.CDS.1010

2. 2-Dehydro-3-deoxy-D-arabino-heptonate 7-phosphate phosphate-lyase (rxn02212), EC 4.2.3.4, 4.6.1.3
   DAHP -> H+ + Phosphate + 5-Dehydroquinate  (cytoplasm)
   Genes: kb|g.236047.CDS.138

3. Phosphoenolpyruvate:3-phosphoshikimate (rxn02476), EC 2.5.1.19
   Phosphoenolpyruvate + 3-phosphoshikimate <-> H+ + Phosphate + 5-O--1-Carboxyvinyl-3-phosphoshikimate  (cytoplasm)
   Genes: kb|g.236047.CDS.652

4. Shikimate:NADP+ 5-oxidoreductase (rxn01740), EC 1.1.1.25, 1.1.1.282
   NADP + Shikimate <-> H+ + NADPH + 3-Dehydroshikimate  (cytoplasm)
   Genes: kb|g.236047.CDS.141